One subsystem of AGORA2 Salmonella enterica subsp enterica serovar Saintpaul str SARA23, a genome-scale metabolic model of Salmonella enterica subsp enterica serovar Saintpaul str SARA23, version 2.01: 3 reactions and 1 gene.

- 3-Fluorocyclohexadiene-cis,cis-1,2-diol-1-carboxylate + NAD+ → 3-Fluorocatechol + CO2 + NADH in the cytosol. 3-fluorocyclohexadiene-cis,cis-1,2-diol-1-carboxylate:NAD+oxidoreductase (decarboxylating), encoded by WP_000145522.1.
- 4-Fluorocyclohexadiene-cis,cis-1,2-diol-1-carboxylate + NAD+ ⇌ 4-Fluorocatechol + CO2 + NADH in the cytosol. 4-fluorocyclohexadiene-cis,cis-1,2-diol-1-carboxylate:NAD+oxidoreductase (decarboxylating), encoded by WP_000145522.1.
- 5-Fluorocyclohexadiene-cis,cis-1,2-diol-1-carboxylate + NAD+ ⇌ 4-Fluorocatechol + CO2 + NADH in the cytosol. 5-Fluorocyclohexadiene-cis,cis-1,2-diol-1-carboxylate:NAD+oxidoreductase (decarboxylating), encoded by WP_000145522.1.

Subsystem: Fluorobenzoate degradation